A KEGG organism pathway
Organism: Trichinella spiralis (Eukaryotes > Animals > other Ecdysozoa > Nematodes) (part 6 of 6)
The steps and any description are KEGG's general ones. This genome's genes are matched to them by orthology.

[Further reactions]
* IDP <=> IMP. IDP + H2O <=> IMP + Orthophosphate (R00961, EC 3.6.1.6). Catalysed by ectonucleoside triphosphate diphosphohydrolase 5/6: Tsp_09582; soluble calcium-activated nucleotidase 1: Tsp_09215.
* ITP <=> IMP. ITP + H2O <=> IMP + Diphosphate (R00720, EC 3.6.1.66). Catalysed by XTP/dITP diphosphohydrolase: Tsp_12015.
* ITP <=> IDP. ATP + IDP <=> ADP + ITP (R00722, EC 2.7.4.6). Catalysed by nucleoside-diphosphate kinase: Tsp_04458.
* Ethanol <=> Acetaldehyde. Ethanol + NAD+ <=> Acetaldehyde + NADH + H+ (R00754, EC 1.1.1.1). Catalysed by S-(hydroxymethyl)glutathione dehydrogenase / alcohol dehydrogenase: Tsp_06800, Tsp_06801.
* P1,P4-Bis(5'-uridyl) tetraphosphate <=> UTP. P1,P4-Bis(5'-uridyl) tetraphosphate + H2O <=> UTP + UMP (R00969, EC 3.6.1.17). Catalysed by bis(5'-nucleosidyl)-tetraphosphatase: Tsp_08826.
* D-Ribose <=> D-Ribose 5-phosphate. ATP + D-Ribose <=> ADP + D-Ribose 5-phosphate (R01051, EC 2.7.1.15). Catalysed by ribokinase: Tsp_04412.
* ADP-ribose <=> D-Ribose 5-phosphate. ADP-ribose + H2O <=> AMP + D-Ribose 5-phosphate (R01054, EC 3.6.1.13, 3.6.1.-). Catalysed by ADP-ribose diphosphatase: Tsp_07054; ADP-ribose diphosphatase: Tsp_01244, Tsp_02249, Tsp_02396, Tsp_02460, Tsp_03106, Tsp_03762, Tsp_04732, Tsp_04745, Tsp_07037, Tsp_12234, Tsp_12543, Tsp_12617, Tsp_13635, Tsp_13963.
* P1,P4-Bis(5'-guanosyl) tetraphosphate <=> GTP. P1,P4-Bis(5'-guanosyl) tetraphosphate + H2O <=> GTP + GMP (R01232, EC 3.6.1.17). Catalysed by bis(5'-nucleosidyl)-tetraphosphatase: Tsp_08826.
* Acyl-[acyl-carrier protein] <=> trans-2,3-Dehydroacyl-[acyl-carrier protein]. Acyl-[acyl-carrier protein] + NADP+ <=> trans-2,3-Dehydroacyl-[acyl-carrier protein] + NADPH + H+ (R01404, EC 1.3.1.-). Catalysed by fatty acid synthase, animal type: Tsp_06638; mitochondrial enoyl-[acyl-carrier protein] reductase / trans-2-enoyl-CoA reductase: Tsp_03549, Tsp_07030.
* Cob(I)alamin <=> Cobamide coenzyme. ATP + Cob(I)alamin <=> Triphosphate + Cobamide coenzyme (R01492, EC 2.5.1.17). Catalysed by cob(I)alamin adenosyltransferase: Tsp_09976.
* Deoxycytidine <=> dCMP. dCMP + H2O <=> Deoxycytidine + Orthophosphate (R01664, EC 3.1.3.5, 3.1.3.89). Catalysed by 5'-nucleotidase: Tsp_11510, Tsp_12066; 5'-deoxynucleotidase: Tsp_09589; 5'-nucleotidase: Tsp_03760, Tsp_06019, Tsp_06020, Tsp_06021, Tsp_14970.
* Pyridoxal <=> Pyridoxamine. Pyridoxamine + H2O + Oxygen <=> Pyridoxal + Ammonia + Hydrogen peroxide (R01710, EC 1.4.3.5). Catalysed by pyridoxamine 5'-phosphate oxidase: Tsp_09967.
* Pyridoxal <=> Pyridoxine. Pyridoxine + Oxygen <=> Pyridoxal + Hydrogen peroxide (R01711, EC 1.4.3.5). Catalysed by pyridoxamine 5'-phosphate oxidase: Tsp_09967.
* D-Glucosamine <=> D-Glucosamine 6-phosphate. ATP + D-Glucosamine <=> ADP + D-Glucosamine 6-phosphate (R01961, EC 2.7.1.1). Catalysed by hexokinase: Tsp_08386.
* Imidazole-4-acetaldehyde <=> Imidazole-4-acetate. Imidazole-4-acetaldehyde + NAD+ + H2O <=> Imidazole-4-acetate + NADH + H+ (R04065, EC 1.2.1.3). Catalysed by aldehyde dehydrogenase (NAD+): Tsp_06756, Tsp_07748.
* Arachidonate <=> Phosphatidylcholine. Phosphatidylcholine + H2O <=> 1-Acyl-sn-glycero-3-phosphocholine + Arachidonate (R01317, EC 3.1.1.4). Catalysed by secretory phospholipase A2: Tsp_04416, Tsp_09737, Tsp_13099; calcium-independent phospholipase A2: Tsp_02795.
* Nicotinamide-beta-riboside <=> Nicotinamide. Nicotinamide-beta-riboside + Orthophosphate <=> Nicotinamide + alpha-D-Ribose 1-phosphate (R02294, EC 2.4.2.1). Catalysed by purine-nucleoside phosphorylase: Tsp_05981, Tsp_06011, Tsp_08926, Tsp_12591.
* Nicotinamide-beta-riboside <=> Nicotinamide D-ribonucleotide. Nicotinamide D-ribonucleotide + H2O <=> Nicotinamide-beta-riboside + Orthophosphate (R02323, EC 3.1.3.5). Catalysed by 5'-nucleotidase: Tsp_11510, Tsp_12066; 5'-nucleotidase: Tsp_03760, Tsp_06019, Tsp_06020, Tsp_06021, Tsp_14970.
* Nicotinamide D-ribonucleotide <=> NAD+. NAD+ + H2O <=> AMP + Nicotinamide D-ribonucleotide (R00103, EC 3.6.1.9). Catalysed by ectonucleotide pyrophosphatase/phosphodiesterase family member 1/3: Tsp_08123.
* Nicotinamide D-ribonucleotide <=> NAD+. ATP + Nicotinamide D-ribonucleotide <=> Diphosphate + NAD+ (R00137, EC 2.7.7.1, 2.7.7.18). Catalysed by nicotinamide mononucleotide adenylyltransferase: Tsp_00172.
* Nicotinamide-beta-riboside <=> Nicotinamide D-ribonucleotide. ATP + Nicotinamide-beta-riboside <=> ADP + Nicotinamide D-ribonucleotide (R02324, EC 2.7.1.22). Catalysed by nicotinamide/nicotinate riboside kinase: Tsp_01538.
* Bilirubin <=> Bilirubin beta-diglucuronide. 2 UDP-glucuronate + Bilirubin <=> 2 UDP + Bilirubin beta-diglucuronide (R02389, EC 2.4.1.17). Catalysed by glucuronosyltransferase: Tsp_01114, Tsp_01375, Tsp_08871.
* Cysteamine <=> Hypotaurine. Cysteamine + Oxygen <=> Hypotaurine (R02467, EC 1.13.11.19). Catalysed by cysteamine dioxygenase: Tsp_04201.
* Deoxyuridine <=> dUMP. dUMP + H2O <=> Deoxyuridine + Orthophosphate (R02102, EC 3.1.3.5, 3.1.3.89). Catalysed by 5'-nucleotidase: Tsp_11510, Tsp_12066; 5'-deoxynucleotidase: Tsp_09589; 5'-nucleotidase: Tsp_03760, Tsp_06019, Tsp_06020, Tsp_06021, Tsp_14970.
* Deoxyuridine <=> Uracil. Deoxyuridine + Orthophosphate <=> Uracil + 2-Deoxy-D-ribose 1-phosphate (R02484, EC 2.4.2.3, 2.4.2.1). Catalysed by uridine phosphorylase: Tsp_00696; purine-nucleoside phosphorylase: Tsp_05981, Tsp_06011, Tsp_08926, Tsp_12591.
* Cinnamoyl-CoA <=> trans-Cinnamate. ATP + trans-Cinnamate + CoA <=> AMP + Diphosphate + Cinnamoyl-CoA (R02255, EC 6.2.1.12). Catalysed by 4-coumarate--CoA ligase: Tsp_10497.
* (R)-S-Lactoylglutathione <=> Methylglyoxal. (R)-S-Lactoylglutathione <=> Glutathione + Methylglyoxal (R02530, EC 4.4.1.5). Catalysed by lactoylglutathione lyase: Tsp_11062.
* N-Trimethyl-2-aminoethylphosphonate <=> CMP-N-trimethyl-2-aminoethylphosphonate. CTP + N-Trimethyl-2-aminoethylphosphonate <=> Diphosphate + CMP-N-trimethyl-2-aminoethylphosphonate (R02590, EC 2.7.7.15). Catalysed by choline-phosphate cytidylyltransferase: Tsp_04026.
* CMP-N-trimethyl-2-aminoethylphosphonate <=> Diacylglyceryl-N-trimethyl-2-aminoethylphosphonate. CMP-N-trimethyl-2-aminoethylphosphonate + 1,2-Diacyl-sn-glycerol <=> CMP + Diacylglyceryl-N-trimethyl-2-aminoethylphosphonate (R04922, EC 2.7.8.2). Catalysed by choline/ethanolamine phosphotransferase: Tsp_04639.
* beta-D-Fructose 6-phosphate <=> alpha-D-Glucose 6-phosphate. alpha-D-Glucose 6-phosphate <=> beta-D-Fructose 6-phosphate (R02740, EC 5.3.1.9). Catalysed by glucose-6-phosphate isomerase: Tsp_05145.
* 2-Deoxy-D-ribose 1-phosphate <=> 2-Deoxy-D-ribose 5-phosphate (R02749, EC 5.4.2.7). Catalysed by phosphoglucomutase / phosphopentomutase: Tsp_07190.
* 2-Deoxy-D-ribose 5-phosphate <=> D-Glyceraldehyde 3-phosphate. 2-Deoxy-D-ribose 5-phosphate <=> D-Glyceraldehyde 3-phosphate + Acetaldehyde (R01066, EC 4.1.2.4). Catalysed by deoxyribose-phosphate aldolase: Tsp_12109.
* 2-Deoxy-D-ribose 5-phosphate <=> Deoxyribose. 2-Deoxy-D-ribose 5-phosphate + ADP <=> Deoxyribose + ATP (R02750, EC 2.7.1.15). Catalysed by ribokinase: Tsp_04412.
* P1,P4-Bis(5'-xanthosyl) tetraphosphate <=> XTP. P1,P4-Bis(5'-xanthosyl) tetraphosphate + H2O <=> XTP + Xanthosine 5'-phosphate (R02805, EC 3.6.1.17). Catalysed by bis(5'-nucleosidyl)-tetraphosphatase: Tsp_08826.
* XTP <=> Xanthosine 5'-phosphate. XTP + H2O <=> Xanthosine 5'-phosphate + Diphosphate (R02720, EC 3.6.1.66). Catalysed by XTP/dITP diphosphohydrolase: Tsp_12015.
* Pantetheine <=> Pantetheine 4'-phosphate. ATP + Pantetheine <=> ADP + Pantetheine 4'-phosphate (R02971, EC 2.7.1.33). Catalysed by type II pantothenate kinase: Tsp_01576.
* 5(S)-HPETE <=> 5(S)-HETE. 2 Glutathione + 5(S)-HPETE <=> Glutathione disulfide + 5(S)-HETE + H2O (R07034, EC 1.11.1.12). Catalysed by phospholipid-hydroperoxide glutathione peroxidase: Tsp_02268, Tsp_02272.
* 3-Mercaptolactate <=> Mercaptopyruvate. 3-Mercaptolactate + NAD+ <=> Mercaptopyruvate + NADH + H+ (R03104, EC 1.1.1.27). Catalysed by L-lactate dehydrogenase: Tsp_08060.
* 4-Trimethylammoniobutanal <=> 4-Trimethylammoniobutanoate. 4-Trimethylammoniobutanal + NAD+ + H2O <=> 4-Trimethylammoniobutanoate + NADH + H+ (R03283, EC 1.2.1.3). Catalysed by aldehyde dehydrogenase (NAD+): Tsp_06756, Tsp_07748.
* Protein lysine <=> Procollagen 5-hydroxy-L-lysine. Protein lysine + 2-Oxoglutarate + Oxygen <=> Procollagen 5-hydroxy-L-lysine + Succinate + CO2 (R03376, EC 1.14.11.4). Catalysed by lysyl hydroxylase/galactosyltransferase/glucosyltransferase: Tsp_03029.
* Procollagen 5-hydroxy-L-lysine <=> 5-(D-Galactosyloxy)-L-lysine-procollagen. UDP-alpha-D-galactose + Procollagen 5-hydroxy-L-lysine <=> UDP + 5-(D-Galactosyloxy)-L-lysine-procollagen (R03380, EC 2.4.1.50). Catalysed by collagen beta-1,O-galactosyltransferase: Tsp_02226; lysyl hydroxylase/galactosyltransferase/glucosyltransferase: Tsp_03029.
* 2-Hydroxyglutarate <=> 2-Oxoglutarate. 2-Hydroxyglutarate + FAD <=> 2-Oxoglutarate + FADH2 (R03534, EC 1.1.99.2). Catalysed by 2-hydroxyglutarate dehydrogenase: Tsp_09673.
* Cyanate <=> Carbamate. Cyanate + H+ + HCO3- <=> CO2 + Carbamate (R03546, EC 4.2.1.104). Catalysed by cyanate lyase: Tsp_03340.
* Hydrogen selenide <=> Selenophosphoric acid. ATP + Hydrogen selenide + H2O <=> AMP + Selenophosphoric acid + Orthophosphate (R03595, EC 2.7.9.3). Catalysed by selenide, water dikinase: Tsp_03069.
* Selenophosphoric acid <=> L-Selenocysteinyl-tRNA(Sec). O-Phosphoseryl-tRNA(Sec) + Selenophosphoric acid + H2O <=> L-Selenocysteinyl-tRNA(Sec) + 2 Orthophosphate (R08224, EC 2.9.1.2). Catalysed by O-phospho-L-seryl-tRNASec:L-selenocysteinyl-tRNA synthase: Tsp_04124.
* Linoleate <=> Phosphatidylcholine. Phosphatidylcholine + H2O <=> 1-Acyl-sn-glycero-3-phosphocholine + Linoleate (R07064, EC 3.1.1.4). Catalysed by secretory phospholipase A2: Tsp_04416, Tsp_09737, Tsp_13099; calcium-independent phospholipase A2: Tsp_02795.
* Glutaminyl-tRNA <=> L-Glutamine. ATP + L-Glutamine + tRNA(Gln) <=> AMP + Diphosphate + Glutaminyl-tRNA (R03652, EC 6.1.1.18). Catalysed by glutaminyl-tRNA synthetase: Tsp_08341.
* L-Dopachrome <=> 5,6-Dihydroxyindole-2-carboxylate (R03673, EC 5.3.3.12). Catalysed by dopachrome tautomerase: Tsp_01297, Tsp_13809.
* Tryparedoxin <=> Tryparedoxin disulfide. 2'-Deoxyribonucleoside diphosphate + Tryparedoxin disulfide + H2O <=> Ribonucleoside diphosphate + Tryparedoxin (R08363, EC 1.17.4.1). Catalysed by ribonucleoside-diphosphate reductase subunit M1: Tsp_11458; ribonucleoside-diphosphate reductase subunit M2: Tsp_04092.
* Protein lysine <=> Protein N6-methyl-L-lysine. Protein lysine + S-Adenosyl-L-methionine <=> Protein N6-methyl-L-lysine + S-Adenosyl-L-homocysteine (R03875, EC 2.1.1.354, 2.1.1.355, 2.1.1.357, 2.1.1.361). Catalysed by [histone H3]-lysine4 N-trimethyltransferase MLL5: Tsp_08530; [histone H3]-lysine9 N-trimethyltransferase SUV39H: Tsp_05330; [histone H4]-lysine20 N-methyltransferase SETD8: Tsp_09846, Tsp_09848; [histone H3]-lysine36 N-dimethyltransferase SETMAR: Tsp_06031.
* Protein N6-methyl-L-lysine <=> Protein N6,N6-dimethyl-L-lysine. S-Adenosyl-L-methionine + Protein N6-methyl-L-lysine <=> S-Adenosyl-L-homocysteine + Protein N6,N6-dimethyl-L-lysine (R04866, EC 2.1.1.354, 2.1.1.355, 2.1.1.357). Catalysed by [histone H3]-lysine4 N-trimethyltransferase MLL5: Tsp_08530; [histone H3]-lysine9 N-trimethyltransferase SUV39H: Tsp_05330; [histone H3]-lysine36 N-dimethyltransferase SETMAR: Tsp_06031.
* Protein N6,N6-dimethyl-L-lysine <=> Protein N6,N6,N6-trimethyl-L-lysine. S-Adenosyl-L-methionine + Protein N6,N6-dimethyl-L-lysine <=> S-Adenosyl-L-homocysteine + Protein N6,N6,N6-trimethyl-L-lysine (R04867, EC 2.1.1.354, 2.1.1.355). Catalysed by [histone H3]-lysine4 N-trimethyltransferase MLL5: Tsp_08530; [histone H3]-lysine9 N-trimethyltransferase SUV39H: Tsp_05330.
* Glutaminyl-tRNA <=> L-Glutamyl-tRNA(Gln). Glutaminyl-tRNA + L-Glutamate + Orthophosphate + ADP <=> L-Glutamyl-tRNA(Gln) + L-Glutamine + ATP + H2O (R03905, EC 6.3.5.7). Catalysed by aspartyl-tRNA(Asn)/glutamyl-tRNA(Gln) amidotransferase subunit A: Tsp_08794; aspartyl-tRNA(Asn)/glutamyl-tRNA(Gln) amidotransferase subunit B: Tsp_06356; aspartyl-tRNA(Asn)/glutamyl-tRNA(Gln) amidotransferase subunit C: Tsp_02927.
* 3-Hydroxyisovaleryl-CoA <=> 3-Methylcrotonyl-CoA. 3-Hydroxyisovaleryl-CoA <=> 3-Methylcrotonyl-CoA + H2O (R04137, EC 4.2.1.17). Catalysed by enoyl-CoA hydratase: Tsp_06325; enoyl-CoA hydratase / long-chain 3-hydroxyacyl-CoA dehydrogenase: Tsp_08084, Tsp_09991.
* 2-Acyl-1-alkyl-sn-glycero-3-phosphate <=> 1-Alkyl-2-acylglycerol. 2-Acyl-1-alkyl-sn-glycero-3-phosphate + H2O <=> 1-Alkyl-2-acylglycerol + Orthophosphate (R04162, EC 3.1.3.4). Catalysed by phospholipid phosphatase: Tsp_06576.
* Globoside <=> alpha-D-Galactosyl-(1->4)-beta-D-galactosyl-(1->4)-beta-D-glucosyl-(1<->1)-ceramide. alpha-D-Galactosyl-(1->4)-beta-D-galactosyl-(1->4)-beta-D-glucosyl-(1<->1)-ceramide + N-Acetyl-D-galactosamine <=> Globoside + H2O (R04184, EC 3.2.1.52). Catalysed by hexosaminidase: Tsp_02253.
* (2S,3S)-3-Hydroxy-2-methylbutanoyl-CoA <=> 2-Methylacetoacetyl-CoA. (2S,3S)-3-Hydroxy-2-methylbutanoyl-CoA + NAD+ <=> 2-Methylacetoacetyl-CoA + NADH + H+ (R04203, EC 1.1.1.35). Catalysed by 3-hydroxyacyl-CoA dehydrogenase: Tsp_06158.
* (2S,3S)-3-Hydroxy-2-methylbutanoyl-CoA <=> 2-Methylbut-2-enoyl-CoA. (2S,3S)-3-Hydroxy-2-methylbutanoyl-CoA <=> 2-Methylbut-2-enoyl-CoA + H2O (R04204, EC 4.2.1.17). Catalysed by enoyl-CoA hydratase: Tsp_06325; enoyl-CoA hydratase / long-chain 3-hydroxyacyl-CoA dehydrogenase: Tsp_08084, Tsp_09991.
* 2-Methylbut-2-enoyl-CoA <=> (S)-2-Methylbutanoyl-CoA. (S)-2-Methylbutanoyl-CoA + Acceptor <=> 2-Methylbut-2-enoyl-CoA + Reduced acceptor (R03172, EC 1.3.8.5, 1.3.8.7). Catalysed by acyl-CoA dehydrogenase: Tsp_04159; short-chain 2-methylacyl-CoA dehydrogenase: Tsp_04649.
* CMP-2-aminoethylphosphonate <=> Diacylglyceryl-2-aminoethylphosphonate. CMP-2-aminoethylphosphonate + 1,2-Diacyl-sn-glycerol <=> CMP + Diacylglyceryl-2-aminoethylphosphonate (R04920, EC 2.7.8.1). Catalysed by choline/ethanolamine phosphotransferase: Tsp_04639.
* O-1-Alk-1-enyl-2-acyl-sn-glycero-3-phosphoethanolamine <=> 1-Alkenyl-2-acylglycerol. O-1-Alk-1-enyl-2-acyl-sn-glycero-3-phosphoethanolamine + CMP <=> 1-Alkenyl-2-acylglycerol + CDP-ethanolamine (R07384, EC 2.7.8.1). Catalysed by choline/ethanolamine phosphotransferase: Tsp_04639.
* O-1-Alk-1-enyl-2-acyl-sn-glycero-3-phosphoethanolamine <=> 2-Acyl-1-(1-alkenyl)-sn-glycero-3-phosphate. O-1-Alk-1-enyl-2-acyl-sn-glycero-3-phosphoethanolamine + H2O <=> 2-Acyl-1-(1-alkenyl)-sn-glycero-3-phosphate + Ethanolamine (R07385, EC 3.1.4.4). Catalysed by phospholipase D1/2: Tsp_10708; phospholipase D3/4: Tsp_03137, Tsp_09561.
* Phosphatidylinositol-3,4,5-trisphosphate <=> 1-Phosphatidyl-D-myo-inositol 4,5-bisphosphate. Phosphatidylinositol-3,4,5-trisphosphate + H2O <=> 1-Phosphatidyl-D-myo-inositol 4,5-bisphosphate + Orthophosphate (R04513, EC 3.1.3.67). Catalysed by phosphatidylinositol-3,4,5-trisphosphate 3-phosphatase and dual-specificity protein phosphatase PTEN: Tsp_07635.
* D-Galactosyl-N-acetyl-D-galactosaminyl-(N-acetylneuraminyl)-D-galactosyl-D-glucosylceramide <=> N-Acetyl-D-galactosaminyl-(N-acetylneuraminyl)-D-galactosyl-D-glucosylceramide. D-Galactosyl-N-acetyl-D-galactosaminyl-(N-acetylneuraminyl)-D-galactosyl-D-glucosylceramide + H2O <=> N-Acetyl-D-galactosaminyl-(N-acetylneuraminyl)-D-galactosyl-D-glucosylceramide + D-Galactose (R04633, EC 3.2.1.23). Catalysed by beta-galactosidase: Tsp_04892.
* N-Acetyl-D-galactosaminyl-(N-acetylneuraminyl)-D-galactosyl-D-glucosylceramide <=> GM3. N-Acetyl-D-galactosaminyl-(N-acetylneuraminyl)-D-galactosyl-D-glucosylceramide + H2O <=> GM3 + N-Acetyl-D-galactosamine (R04586, EC 3.2.1.52). Catalysed by hexosaminidase: Tsp_02253.
* 5-Hydroxyindoleacetaldehyde <=> 5-Hydroxyindoleacetate. 5-Hydroxyindoleacetaldehyde + NAD+ + H2O <=> 5-Hydroxyindoleacetate + H+ + NADH (R04903, EC 1.2.1.3). Catalysed by aldehyde dehydrogenase (NAD+): Tsp_06756, Tsp_07748.
* 5-Hydroxykynurenamine <=> 5-Hydroxykynurenine. 5-Hydroxykynurenamine + CO2 <=> 5-Hydroxykynurenine (R04909, EC 4.1.1.28). Catalysed by aromatic-L-amino-acid/L-tryptophan decarboxylase: Tsp_00610.
* Se-Methyl-L-selenocysteine <=> Methaneselenol. Se-Methyl-L-selenocysteine + H2O <=> Pyruvate + Ammonia + Methaneselenol (R09366, EC 4.4.1.1, 4.4.1.13). Catalysed by kynurenine---oxoglutarate transaminase / cysteine-S-conjugate beta-lyase / glutamine---phenylpyruvate transaminase: Tsp_07645, Tsp_12549; cystathionine gamma-lyase: Tsp_06337.
* L-Selenocystathionine <=> Selenohomocysteine. L-Selenocystathionine + H2O <=> Selenohomocysteine + Ammonia + Pyruvate (R04941, EC 4.4.1.13). Catalysed by kynurenine---oxoglutarate transaminase / cysteine-S-conjugate beta-lyase / glutamine---phenylpyruvate transaminase: Tsp_07645, Tsp_12549.
* Selenohomocysteine <=> L-Selenomethionine. Selenohomocysteine + 5-Methyltetrahydropteroyltri-L-glutamate <=> L-Selenomethionine + Tetrahydropteroyltri-L-glutamate (R09365, EC 2.1.1.13). Catalysed by 5-methyltetrahydrofolate--homocysteine methyltransferase: Tsp_07638, Tsp_07640.
* L-Selenomethionine <=> Methaneselenol. L-Selenomethionine + H2O <=> Methaneselenol + Ammonia + 2-Oxobutanoate (R04770, EC 4.4.1.1). Catalysed by cystathionine gamma-lyase: Tsp_06337.
* L-Selenomethionine <=> Selenomethionyl-tRNA(Met). ATP + L-Selenomethionine + tRNA(Met) <=> AMP + Diphosphate + Selenomethionyl-tRNA(Met) (R04773, EC 6.1.1.10). Catalysed by methionyl-tRNA synthetase: Tsp_00605, Tsp_06875.
* D-Urobilinogen <=> Bilirubin beta-diglucuronide. Bilirubin beta-diglucuronide + 2 H2O + 3 Reduced acceptor <=> D-Urobilinogen + 2 D-Glucuronate + 3 Acceptor (R04979, EC 3.2.1.31). Catalysed by beta-glucuronidase: Tsp_03256.
* GA1 <=> GA2. GA1 + H2O <=> GA2 + D-Galactose (R05112, EC 3.2.1.23). Catalysed by beta-galactosidase: Tsp_04892.
* GA2 <=> Lactosylceramide. GA2 + H2O <=> Lactosylceramide + N-Acetyl-D-galactosamine (R03492, EC 3.2.1.52). Catalysed by hexosaminidase: Tsp_02253.
* trans-3-Chloroacrylic acid <=> trans-3-Chloroallyl aldehyde. trans-3-Chloroallyl aldehyde + H2O <=> trans-3-Chloroacrylic acid + 2 H+ (R05237, EC 1.2.1.3). Catalysed by aldehyde dehydrogenase (NAD+): Tsp_06756, Tsp_07748.
* trans-3-Chloroallyl aldehyde <=> trans-3-Chloro-2-propene-1-ol. trans-3-Chloro-2-propene-1-ol + NAD+ <=> trans-3-Chloroallyl aldehyde + NADH + H+ (R05233, EC 1.1.1.1). Catalysed by S-(hydroxymethyl)glutathione dehydrogenase / alcohol dehydrogenase: Tsp_06800, Tsp_06801.
* cis-3-Chloroacrylic acid <=> cis-3-Chloroallyl aldehyde. cis-3-Chloroallyl aldehyde + H2O <=> cis-3-Chloroacrylic acid + 2 H+ (R05238, EC 1.2.1.3). Catalysed by aldehyde dehydrogenase (NAD+): Tsp_06756, Tsp_07748.
* cis-3-Chloroallyl aldehyde <=> cis-3-Chloro-2-propene-1-ol. cis-3-Chloro-2-propene-1-ol + NAD+ <=> cis-3-Chloroallyl aldehyde + NADH + H+ (R05234, EC 1.1.1.1). Catalysed by S-(hydroxymethyl)glutathione dehydrogenase / alcohol dehydrogenase: Tsp_06800, Tsp_06801.
* Chloroacetic acid <=> Chloroacetaldehyde. Chloroacetaldehyde + NAD+ + H2O <=> Chloroacetic acid + NADH + H+ (R05286, EC 1.2.1.3). Catalysed by aldehyde dehydrogenase (NAD+): Tsp_06756, Tsp_07748.
* 1-Phosphatidyl-1D-myo-inositol 3,5-bisphosphate <=> 1-Phosphatidyl-1D-myo-inositol 3-phosphate. ATP + 1-Phosphatidyl-1D-myo-inositol 3-phosphate <=> ADP + 1-Phosphatidyl-1D-myo-inositol 3,5-bisphosphate (R05802, EC 2.7.1.150). Catalysed by 1-phosphatidylinositol-3-phosphate 5-kinase: Tsp_05920.
* Forssman antigen <=> Globoside. H2O + Forssman antigen <=> N-Acetyl-D-galactosamine + Globoside (R05966, EC 3.2.1.49). Catalysed by alpha-N-acetylgalactosaminidase: Tsp_02508, Tsp_02909.
* 15(S)-HPETE <=> (15S)-15-Hydroxy-5,8,11-cis-13-trans-eicosatetraenoate. 2 Glutathione + 15(S)-HPETE <=> Glutathione disulfide + (15S)-15-Hydroxy-5,8,11-cis-13-trans-eicosatetraenoate + H2O (R07035, EC 1.11.1.12). Catalysed by phospholipid-hydroperoxide glutathione peroxidase: Tsp_02268, Tsp_02272.
* 1-(1-Alkenyl)-sn-glycero-3-phosphoethanolamine <=> O-1-Alk-1-enyl-2-acyl-sn-glycero-3-phosphoethanolamine. O-1-Alk-1-enyl-2-acyl-sn-glycero-3-phosphoethanolamine + H2O <=> 1-(1-Alkenyl)-sn-glycero-3-phosphoethanolamine + Carboxylate (R07379, EC 3.1.1.4). Catalysed by secretory phospholipase A2: Tsp_04416, Tsp_09737, Tsp_13099; calcium-independent phospholipase A2: Tsp_02795.
* 9-cis-Retinol <=> 9-cis-Retinal. 9-cis-Retinol + NADP+ <=> 9-cis-Retinal + NADPH + H+ (R08383, EC 1.1.1.-). Catalysed by retinol dehydrogenase 12: Tsp_04022.
* N-Acetyl-D-galactosamine <=> N-Acetyl-alpha-D-galactosamine 1-phosphate. N-Acetyl-D-galactosamine + ATP <=> N-Acetyl-alpha-D-galactosamine 1-phosphate + ADP (R08967, EC 2.7.1.157). Catalysed by N-acetylgalactosamine kinase: Tsp_09390, Tsp_11575, Tsp_11823.
* Phosphatidylinositol-3,4,5-trisphosphate <=> 1-Phosphatidyl-1D-myo-inositol 3,4-bisphosphate. Phosphatidylinositol-3,4,5-trisphosphate + H2O <=> 1-Phosphatidyl-1D-myo-inositol 3,4-bisphosphate + Orthophosphate (R09827, EC 3.1.3.36). Catalysed by inositol polyphosphate 5-phosphatase INPP5B/F: Tsp_10203; inositol polyphosphate 5-phosphatase INPP5E: Tsp_01811; synaptojanin: Tsp_07704, Tsp_13056.
* Leukotriene C4 <=> Leukotriene D4. Leukotriene C4 + H2O <=> Leukotriene D4 + L-Glutamate (R09875, EC 3.4.19.14). Catalysed by gamma-glutamyltranspeptidase / glutathione hydrolase / leukotriene-C4 hydrolase: Tsp_01479.
* Very-long-chain (3R)-3-hydroxyacyl-CoA <=> Very-long-chain 3-oxoacyl-CoA. Very-long-chain (3R)-3-hydroxyacyl-CoA + NADP+ <=> Very-long-chain 3-oxoacyl-CoA + NADPH + H+ (R10826, EC 1.1.1.330). Catalysed by 17beta-estradiol 17-dehydrogenase / very-long-chain 3-oxoacyl-CoA reductase: Tsp_02573.
* 1-Phosphatidyl-1D-myo-inositol 3,5-bisphosphate <=> 1-Phosphatidyl-1D-myo-inositol 5-phosphate. 1-Phosphatidyl-1D-myo-inositol 3,5-bisphosphate + H2O <=> 1-Phosphatidyl-1D-myo-inositol 5-phosphate + Orthophosphate (R10928, EC 3.1.3.95). Catalysed by myotubularin-related protein 1/2: Tsp_00892; myotubularin-related protein 3/4: Tsp_01794; myotubularin-related protein 6/7/8: Tsp_01469.
* 1-Phosphatidyl-1D-myo-inositol 5-phosphate <=> 1-Phosphatidyl-D-myo-inositol 4,5-bisphosphate. ATP + 1-Phosphatidyl-1D-myo-inositol 5-phosphate <=> ADP + 1-Phosphatidyl-D-myo-inositol 4,5-bisphosphate (R05803, EC 2.7.1.149). Catalysed by 1-phosphatidylinositol-5-phosphate 4-kinase: Tsp_06353.
* (S)-2-Aminobutanoate <=> 2-Oxobutanoate. (S)-2-Aminobutanoate + 2-Oxoglutarate <=> 2-Oxobutanoate + L-Glutamate (R10991, EC 2.6.1.42). Catalysed by branched-chain amino acid aminotransferase: Tsp_00422.
* (S)-2-Aminobutanoate <=> gamma-L-Glutamyl-L-2-aminobutyrate. ATP + L-Glutamate + (S)-2-Aminobutanoate <=> ADP + Orthophosphate + gamma-L-Glutamyl-L-2-aminobutyrate (R10993, EC 6.3.2.2). Catalysed by glutamate---cysteine ligase catalytic subunit: Tsp_07922.
* gamma-L-Glutamyl-L-2-aminobutyrate <=> Ophthalmate. ATP + gamma-L-Glutamyl-L-2-aminobutyrate + Glycine <=> ADP + Orthophosphate + Ophthalmate (R10994, EC 6.3.2.3). Catalysed by glutathione synthase: Tsp_11696.
* Isomaltose <=> D-Glucose. Isomaltose + H2O <=> alpha-D-Glucose + D-Glucose (R01718, EC 3.2.1.10). Catalysed by sucrase-isomaltase: Tsp_01057.
* 1-Phosphatidyl-1D-myo-inositol 3,5-bisphosphate <=> 1-Phosphatidyl-1D-myo-inositol 3-phosphate. 1-Phosphatidyl-1D-myo-inositol 3,5-bisphosphate + H2O <=> 1-Phosphatidyl-1D-myo-inositol 3-phosphate + Orthophosphate (R12124, EC 3.1.3.-). Catalysed by phosphatidylinositol 3,5-bisphosphate 5-phosphatase: Tsp_02057.
* Dolichol <=> Dolichyl phosphate. CTP + Dolichol <=> CDP + Dolichyl phosphate (R01018, EC 2.7.1.108). Catalysed by dolichol kinase: Tsp_05654.
* Acyl-[acyl-carrier protein] + Malonyl-[acyl-carrier protein] <=> 3-Oxoacyl-[acyl-carrier protein] + CO2 + Acyl-carrier protein (R02768, EC 2.3.1.179). Catalysed by 3-oxoacyl-[acyl-carrier-protein] synthase II: Tsp_00589.

[Other genes on the map]
* CYTB: cytochrome b [K00412]
* Tsp_05235: ubiquinol-cytochrome c reductase, cytochrome c1 [K00413]
* Tsp_08476: ubiquinol-cytochrome c reductase, cytochrome c1 [K00413]
* Tsp_05727: D-glucuronyl C5-epimerase [K01793; EC 5.1.3.17]
* ATP6: ATP6 [K02126]
* Tsp_08439: hypothetical protein [K02127]
* Tsp_07118: putative ATP synthase subunit C [K02128]
* Tsp_06421: ATP synthase E chain family protein [K02129]
* Tsp_11195: ATP synthase F1, alpha subunit [K02132]
* Tsp_01301: ATP synthase F1, beta subunit [K02133; EC 7.1.2.2]
* Tsp_10501: putative ATP synthase F1, epsilon subunit [K02134]
* Tsp_07528: ATP synthase gamma chain [K02136]
* Tsp_14598: ATP synthase F1, delta subunit [K02137]
* Tsp_12430: hypothetical protein [K02138]
* Tsp_01274: hypothetical protein [K02140]
* Tsp_02924: vacuolar proton pump subunit H [K02144]
* Tsp_11257: putative V-type ATPase, A subunit [K02145; EC 7.1.2.2]
* Tsp_13756: vacuolar ATP synthase catalytic subunit A [K02145; EC 7.1.2.2]
* Tsp_06498: vacuolar ATP synthase subunit B, brain isoform [K02147]
* Tsp_09296: vacuolar proton pump subunit C [K02148]
* Tsp_13480: vacuolar proton pump subunit D protein [K02149]
* Tsp_00958: vacuolar proton pump subunit E [K02150]
* Tsp_06253: vacuolar proton pump subunit F [K02151]
* Tsp_10702: vacuolar proton pump subunit G [K02152]
* Tsp_02487: vacuolar ATP synthase subunit e 2 [K02153]
* Tsp_00230: vacuolar ATP synthase subunit a [K02154]
* Tsp_07477: vacuolar ATP synthase proteolipid subunit [K02155]
* COX1: cytochrome c oxidase subunit I [K02256; EC 7.1.1.9]
* Tsp_05638: cytochrome c oxidase assembly protein CtaG [K02258]
* Tsp_00409: hypothetical protein [K02260]
* COX2: cytochrome c oxidase subunit II [K02261]
* COX3: cytochrome c oxidase subunit III [K02262]
* Tsp_04478: cytochrome c oxidase subunit IV [K02263]
* Tsp_01228: cytoChrome c oxidase subunit Va superfamily [K02264]
* Tsp_00657: hypothetical protein [K02265]
* Tsp_06978: cytochrome c oxidase polypeptide VIb [K02267]
* Tsp_07364: hypothetical protein [K02272]
* Tsp_01807: glucosamine-6-phosphate deaminase [K02564; EC 3.5.99.6]
* Tsp_06799: heparan sulfate N-deacetylase/N-sulfotransferase 3 [K02577; EC 3.5.1.-, 2.8.2.8]
* Tsp_11374: acetyl-coenzyme A transporter 1 [K03372; EC 2.3.1.-]
* Tsp_09372: vacuolar ATP synthase subunit S1 [K03662]
* Tsp_03499: putative NADH-ubiquinone [K03937]
* Tsp_10189: hypothetical protein [K03939]
* Tsp_03642: hypothetical protein [K03945]
* Tsp_06910: NADH dehydrogenase [ubiquinone] 1 alpha subcomplex subunit 5 [K03949]
* Tsp_11812: NADH dehydrogenase [ubiquinone] 1 alpha subcomplex subunit 7 [K03951]
* Tsp_10407: NADH dehydrogenase [ubiquinone] 1 alpha subcomplex subunit 8 [K03952]
* Tsp_01533: hypothetical protein [K03954]
* Tsp_01456: acyl carrier protein [K03955]
* Tsp_10028: putative phosphopantetheine attachment site [K03955]
* Tsp_10274: hypothetical protein [K03958]
* Tsp_12019: putative NADH dehydrogenase [ubiquinone] 1 beta subcomplex subunit 3 [K03959]
* Tsp_07476: NADH-ubiquinone oxidoreductase B15 subunit family protein [K03960]
* Tsp_00186: secretin receptor [K03961]
* Tsp_11137: NADH dehydrogenase [ubiquinone] 1 beta subcomplex subunit 7 [K03963]
* Tsp_10830: NADH-ubiquinone oxidoreductase ASHI subunit (CI-ASHI or NDUFB8) superfamily [K03964]
* Tsp_08017: NADH dehydrogenase [ubiquinone] 1 beta subcomplex subunit 9 [K03965]
* Tsp_01008: NADH dehydrogenase [ubiquinone] 1 beta subcomplex subunit 10 [K03966]
* Tsp_08089: NADH dehydrogenase [ubiquinone] 1 subunit C2 [K03968]
* Tsp_05740: hypothetical protein [K05291]
* Tsp_05743: hypothetical protein [K05291]
* Tsp_09346: GPI transamidase component PIG-T [K05292]
* Tsp_05206: GPI transamidase subunit PIG-U family protein [K05293]
* Tsp_03596: cytochrome c [K08738]
* Tsp_10026: NADH dehydrogenase [ubiquinone] 1 alpha subcomplex subunit 13 [K11353]

The pathway described above: Metabolic pathways - Trichinella spiralis
KEGG pathway tsp01100

[Modules complete in this genome]
* Methionine degradation (M00035)
* Adenine ribonucleotide biosynthesis, IMP => ADP,ATP (M00049)
* Pyrimidine ribonucleotide biosynthesis, UMP => UDP/UTP,CDP/CTP (M00052)
* Inositol phosphate metabolism, PI=> PIP2 => Ins(1,4,5)P3 => Ins(1,3,4,5)P4 (M00130)
* Polyamine biosynthesis, arginine => ornithine => putrescine (M00134)
* Deoxyribonucleotide biosynthesis, ADP/GDP/CDP/UDP => dATP/dGTP/dCTP/dUTP (M00053)
* beta-Oxidation, acyl-CoA synthesis (M00086)
* C1-unit interconversion, eukaryotes (M00141)
* NADH:ubiquinone oxidoreductase, mitochondria (M00142)
* Glycosaminoglycan biosynthesis, heparan sulfate backbone (M00059)
* Cysteine biosynthesis, homocysteine + serine => cysteine (M00338)
* Succinate dehydrogenase (ubiquinone) (M00148)
* Citrate cycle, first carbon oxidation, oxaloacetate => 2-oxoglutarate (M00010)
* PRPP biosynthesis, ribose-5P => PRPP (M00005)
* Proline biosynthesis, glutamate => proline (M00015)
* Coenzyme A biosynthesis, pantothenate => CoA (M00120)
* Sphingosine biosynthesis (M00099)
* Glycine cleavage system (M00621)
* N-glycosylation by oligosaccharyltransferase (M00072)
* Fatty acid biosynthesis, initiation (M00082)
* Fatty acid biosynthesis, elongation (M00083)
* Pyruvate oxidation, pyruvate => acetyl-CoA (M00307)
* Fatty acid elongation in mitochondria (M00085)
* beta-Oxidation (M00087)
* Triacylglycerol biosynthesis (M00089)
* Phosphatidylcholine (PC) biosynthesis, choline => PC (M00090)
* Ceramide biosynthesis (M00094)
* Tetrahydrobiopterin biosynthesis, GTP => BH4 (M00842)
* Glycogen degradation, glycogen => glucose-6P (M00855)
* Lipoic acid biosynthesis, eukaryotes, octanoyl-ACP => dihydrolipoyl-H (M00882)
* Lipoic acid biosynthesis, animals and bacteria, octanoyl-ACP => dihydrolipoyl-H => dihydrolipoyl-E2 (M00883)
* Molybdenum cofactor biosynthesis, GTP => molybdenum cofactor (M00880)
* UDP-GlcNAc biosynthesis, eukaryotes, Fru-6P => UDP-GlcNAc (M00892)
* Proline metabolism (M00972)
* GDP-L-Fuc biosynthesis, GDP-Man => GDP-L-Fuc (M01016)
* UDP-GlcNAc biosynthesis, GlcNAc => UDP-GlcNAc (M01003)
* GDP-Man biosynthesis, Man => GDP-Man (M01015)
* GDP-Man biosynthesis, Fru-6P => GDP-Man (M01000)
